Organism: Rattus norvegicus
Category: Metabolic

Summary:
A triglyceride (TG, triacylglycerol, TAG, or triacylglyceride) is an ester derived from glycerol and three fatty acids. Triglycerides are the main constituents of body fat in humans and other animals, as well as vegetable fat. They are also present in the blood to enable the bidirectional transference of adipose fat and blood glucose from the liver, and are a major component of human skin oils (Wikipedia). De novo biosynthesis of triglycerides is also known as the phosphatidic acid pathway, and it is mainly associated with the liver and adipose tissue. All membrane-localized enzymes are coloured dark green in the image. First, dihydroxyacetone phosphate (or glycerone phosphate) from glycolysis is used by the cytosolic enzyme glycerol-3-phosphate dehydrogenase [NAD(+)] to synthesize sn-glycerol 3-phosphate. Second, the mitochondrial outer membrane enzyme glycerol-3-phosphate acyltransferase esterifies an acyl-group to the sn-1 position of sn-glycerol 3-phosphate to form 1-acyl-sn-glycerol 3-phosphate (lysophosphatidic acid or LPA). The next three steps are localized to the endoplasmic reticulum membrane. The enzyme 1-acyl-sn-glycerol-3-phosphate acyltransferase converts LPA into phosphatidic acid (1,2-diacyl-sn-glycerol 3-phosphate) by esterifying an acyl-group to the sn-2 position of the glycerol backbone. Next, magnesium-dependent phosphatidate phosphatase catalyzes the conversion of phosphatidic acid into diacylglycerol. Last, the enzyme diacylglycerol O-acyltransferase synthesizes triacylglycerol from diacylglycerol and a fatty acyl-CoA.

Reactions:
1. NADH + Dihydroxyacetone phosphate + Hydrogen Ion => NAD + Glycerol 3-phosphate; catalysed by Glycerol-3-phosphate dehydrogenase [NAD(+)], cytoplasmic (Gpd1l)
2. Isononadecanoyl-CoA + Glycerol 3-phosphate => Coenzyme A + LPA(i-19:0/0:0); catalysed by Glycerol-3-phosphate acyltransferase 2, mitochondrial (Gpat2)
3. Transport: LPA(i-19:0/0:0) [Mitochondrial Outer Membrane] => LPA(i-19:0/0:0) [Endoplasmic Reticulum Membrane]
4. Isotetracosanoyl-CoA + LPA(i-19:0/0:0) => Coenzyme A + PA(i-19:0/i-24:0); catalysed by 1-acylglycerol-3-phosphate O-acyltransferase 1
5. Water + PA(i-19:0/i-24:0) => DG(i-19:0/i-24:0/0:0) + Phosphate; catalysed by Lipin 2
6. DG(i-19:0/i-24:0/0:0) + Anteisotridecanoyl-CoA => Coenzyme A + TG(i-19:0/i-24:0/a-13:0); catalysed by Diacylglycerol O-acyltransferase (Dgat1)

Linked pathways:
Glycolysis via Dihydroxyacetone phosphate

Proteins:
Glycerol-3-phosphate dehydrogenase [NAD(+)] (Gpd1l, D3ZAP9); Glycerol-3-phosphate acyltransferase 2, mitochondrial (Gpat2, D3ZI76); 1-acylglycerol-3-phosphate O-acyltransferase 1; Lipin 2; Diacylglycerol O-acyltransferase 1 (Dgat1, Q9ERM3)

Metabolites:
Anteisotridecanoyl-CoA; Coenzyme A; DG(i-19:0/i-24:0/0:0); Dihydroxyacetone phosphate; Glycerol 3-phosphate; Hydrogen Ion; Isononadecanoyl-CoA; Isotetracosanoyl-CoA; LPA(i-19:0/0:0); NAD; NADH; PA(i-19:0/i-24:0); Phosphate; TG(i-19:0/i-24:0/a-13:0); Water

Pathway: De Novo Triacylglycerol Biosynthesis TG(i-19:0/i-24:0/a-13:0) (SMP0107291, PW108332)